109790.33 (emmamglass/ProbioticsAndWomensHealth): Methane metabolism
Organism: Lactobacillus jensenii
5 reactions and 5 genes.
The model file names no subsystems; reactions are grouped by the subsystem or pathway that their identifiers have in BiGG, VMH, KEGG or MetaCyc, so a group may be only a fragment of its pathway.
Identifiers like gah:GAH_01892 are KEGG genes, often of other species, which seem to stand in for this genome's matching genes.

1. (2S)-Lactyl-2-Diphospho-5'-Guanosine:7,8-Didemethyl-8-Hydroxy-5-Deazariboflavin Lactylphosphotransferase (rxn16235_c), EC 2.7.8.28
   7,8-didemethyl-8-hydroxy-5-deazariboflavin + lactyl-(2)-diphospho-(5')-guanosine => 10-[(2S,3S,4R)-5-{[(1S)-1-carboxylatoethyl phosphonato]oxy}-2,3,4-trihydroxypentyl]-8-hydroxy- 2,4-dioxo-2H,3H,4H,10H-pyrimido[4,5-b]quinolin-3-ide + H+ + GMP  (cytosol)
   Genes: gah:GAH_01892

2. Fructose-Bisphosphate Aldolase, Putative (rxn31335_c), EC 4.1.2.13
   Glycerone-phosphate + Glyceraldehyde3-phosphate <=> D-fructose-1,6-bisphosphate  (cytosol)
   Genes: lje:BUE77_06735

3. Phosphofructokinase (rxn34257_c), EC 2.7.1.11
   ATP + D-fructose-6-phosphate <=> ADP + H+ + D-fructose-1,6-bisphosphate  (cytosol)
   Genes: lje:BUE77_05520

4. S-FORMYLGLUTATHIONE-HYDROLASE-RXN (rxn38706_c), EC 3.1.2.12
   S-Formylglutathione + H2O <=> GSH + Formate + H+  (cytosol)
   Genes: abas:ACPOL_2275

5. 5,10-methylenetetrahydromethanopterin:glycine hydroxymethyltransferase (rxn15964_c), EC 2.1.2.-, 2.1.2.1
   H4MPT + L-Serine <=> 5,10-Methylenetetrahydromethanopterin + H2O + Glycine  (cytosol)
   Genes: lje:BUE77_02465